A KEGG organism pathway
Organism: Corynebacterium pseudotuberculosis PAT10 (Prokaryotes > Bacteria > Actinomycetota > Corynebacterium)
The steps and any description are KEGG's general ones. This genome's genes are matched to them by orthology.

[Reaction sequence 1]
(1) 5-Phospho-alpha-D-ribose 1-diphosphate + L-Glutamine => 5-Phosphoribosylamine. 5-Phosphoribosylamine + Diphosphate + L-Glutamate <=> L-Glutamine + 5-Phospho-alpha-D-ribose 1-diphosphate + H2O (R01072, EC 2.4.2.14). Catalysed by amidophosphoribosyltransferase: purF (CpPAT10_1723).
(2) 5-Phosphoribosylamine => 5'-Phosphoribosylglycinamide. ATP + 5-Phosphoribosylamine + Glycine <=> ADP + Orthophosphate + 5'-Phosphoribosylglycinamide (R04144, EC 6.3.4.13). Catalysed by phosphoribosylamine---glycine ligase: purD (CpPAT10_1738).
(3) 5'-Phosphoribosylglycinamide => 5'-Phosphoribosyl-N-formylglycinamide. 10-Formyltetrahydrofolate + 5'-Phosphoribosylglycinamide <=> Tetrahydrofolate + 5'-Phosphoribosyl-N-formylglycinamide (R04325, EC 2.1.2.2). Catalysed by phosphoribosylglycinamide formyltransferase 1: purN (CpPAT10_0645). Alternatively: Formate + ATP + 5'-Phosphoribosylglycinamide <=> ADP + Orthophosphate + 5'-Phosphoribosyl-N-formylglycinamide (R06974, EC 6.3.1.21). Catalysed by phosphoribosylglycinamide formyltransferase 2: purT (CpPAT10_1839).
(4) 5'-Phosphoribosyl-N-formylglycinamide => 2-(Formamido)-N1-(5'-phosphoribosyl)acetamidine. ATP + 5'-Phosphoribosyl-N-formylglycinamide + L-Glutamine + H2O <=> ADP + Orthophosphate + 2-(Formamido)-N1-(5'-phosphoribosyl)acetamidine + L-Glutamate (R04463, EC 6.3.5.3). Catalysed by phosphoribosylformylglycinamidine synthase subunit PurS: purS (CpPAT10_1730); phosphoribosylformylglycinamidine synthase subunit PurQ / glutaminase: purQ (CpPAT10_1729); phosphoribosylformylglycinamidine synthase subunit PurL: purL (CpPAT10_1728).
(5) 2-(Formamido)-N1-(5'-phosphoribosyl)acetamidine => Aminoimidazole ribotide. ATP + 2-(Formamido)-N1-(5'-phosphoribosyl)acetamidine <=> ADP + Orthophosphate + Aminoimidazole ribotide (R04208, EC 6.3.3.1). Catalysed by phosphoribosylformylglycinamidine cyclo-ligase: purM (CpPAT10_1722).
(6) Aminoimidazole ribotide => 5-Carboxyamino-1-(5-phospho-D-ribosyl)imidazole. ATP + Aminoimidazole ribotide + HCO3- <=> ADP + Orthophosphate + 5-Carboxyamino-1-(5-phospho-D-ribosyl)imidazole (R07404, EC 6.3.4.18). Catalysed by 5-(carboxyamino)imidazole ribonucleotide synthase: purK (CpPAT10_0495).
(7) 5-Carboxyamino-1-(5-phospho-D-ribosyl)imidazole <=> 1-(5-Phospho-D-ribosyl)-5-amino-4-imidazolecarboxylate (R07405, EC 5.4.99.18). Catalysed by 5-(carboxyamino)imidazole ribonucleotide mutase: purE (CpPAT10_0496).
(8) 1-(5-Phospho-D-ribosyl)-5-amino-4-imidazolecarboxylate <=> 1-(5'-Phosphoribosyl)-5-amino-4-(N-succinocarboxamide)-imidazole. ATP + 1-(5-Phospho-D-ribosyl)-5-amino-4-imidazolecarboxylate + L-Aspartate <=> ADP + Orthophosphate + 1-(5'-Phosphoribosyl)-5-amino-4-(N-succinocarboxamide)-imidazole (R04591, EC 6.3.2.6). Catalysed by phosphoribosylaminoimidazole-succinocarboxamide synthase: purC (CpPAT10_1734).
(9) 1-(5'-Phosphoribosyl)-5-amino-4-(N-succinocarboxamide)-imidazole <=> 1-(5'-Phosphoribosyl)-5-amino-4-imidazolecarboxamide. 1-(5'-Phosphoribosyl)-5-amino-4-(N-succinocarboxamide)-imidazole <=> Fumarate + 1-(5'-Phosphoribosyl)-5-amino-4-imidazolecarboxamide (R04559, EC 4.3.2.2). Catalysed by adenylosuccinate lyase: purB (CpPAT10_1735).
(10) 1-(5'-Phosphoribosyl)-5-amino-4-imidazolecarboxamide => 1-(5'-Phosphoribosyl)-5-formamido-4-imidazolecarboxamide. 10-Formyltetrahydrofolate + 1-(5'-Phosphoribosyl)-5-amino-4-imidazolecarboxamide <=> Tetrahydrofolate + 1-(5'-Phosphoribosyl)-5-formamido-4-imidazolecarboxamide (R04560, EC 2.1.2.3). Catalysed by phosphoribosylaminoimidazolecarboxamide formyltransferase / IMP cyclohydrolase: purH (CpPAT10_0646).
(11) 1-(5'-Phosphoribosyl)-5-formamido-4-imidazolecarboxamide <=> IMP. IMP + H2O <=> 1-(5'-Phosphoribosyl)-5-formamido-4-imidazolecarboxamide (R01127, EC 3.5.4.10). Catalysed by phosphoribosylaminoimidazolecarboxamide formyltransferase / IMP cyclohydrolase: purH.

[Reaction sequence 2]
(1) IMP => Xanthosine 5'-phosphate. IMP + NAD+ + H2O <=> Xanthosine 5'-phosphate + NADH + H+ (R01130, EC 1.1.1.205). Catalysed by IMP dehydrogenase: guaB (CpPAT10_0429), guaB2 (CpPAT10_0430).
(2) Xanthosine 5'-phosphate => GMP. ATP + Xanthosine 5'-phosphate + Ammonia <=> AMP + Diphosphate + GMP (R01230, EC 6.3.5.2). Catalysed by GMP synthase (glutamine-hydrolysing): guaA (CpPAT10_0432), CpPAT10_1076. Alternatively: ATP + Xanthosine 5'-phosphate + L-Glutamine + H2O <=> AMP + Diphosphate + GMP + L-Glutamate (R01231, EC 6.3.5.2). Catalysed by GMP synthase (glutamine-hydrolysing): guaA, CpPAT10_1076.
(3) GMP <=> GDP. ATP + GMP <=> ADP + GDP (R00332, EC 2.7.4.8). Catalysed by guanylate kinase: gmk (CpPAT10_1123).
(4) GDP <=> GTP. ATP + GDP <=> ADP + GTP (R00330, EC 2.7.4.6). Catalysed by nucleoside-diphosphate kinase: ndk (CpPAT10_1591).

[Reaction sequence 3]
(1) IMP => N6-(1,2-Dicarboxyethyl)-AMP. GTP + IMP + L-Aspartate <=> GDP + Orthophosphate + N6-(1,2-Dicarboxyethyl)-AMP (R01135, EC 6.3.4.4). Catalysed by adenylosuccinate synthase: purA (CpPAT10_1852).
(2) N6-(1,2-Dicarboxyethyl)-AMP => AMP. N6-(1,2-Dicarboxyethyl)-AMP <=> Fumarate + AMP (R01083, EC 4.3.2.2). Catalysed by adenylosuccinate lyase: purB.
(3) AMP <=> ADP. ATP + AMP <=> 2 ADP (R00127, EC 2.7.4.3). Catalysed by adenylate kinase: adk (CpPAT10_0389).
(4) ADP <=> ATP. ATP + NDP <=> ADP + Nucleoside triphosphate (R00331, EC 2.7.4.6). Catalysed by nucleoside-diphosphate kinase: ndk.

[Reaction sequence 4]
(1) ADP => dADP. dADP + Thioredoxin disulfide + H2O <=> Thioredoxin + ADP (R02017, EC 1.17.4.1). Catalysed by ribonucleoside-diphosphate reductase alpha chain: nrdE (CpPAT10_1675); ribonucleoside-diphosphate reductase beta chain: nrdF2 (CpPAT10_1672), nrdF (CpPAT10_1726).
(2) dADP <=> dATP. ATP + dADP <=> ADP + dATP (R01137, EC 2.7.4.6). Catalysed by nucleoside-diphosphate kinase: ndk.
(3) New starting compound: GDP => dGDP. dGDP + Thioredoxin disulfide + H2O <=> GDP + Thioredoxin (R02019, EC 1.17.4.1). Catalysed by ribonucleoside-diphosphate reductase alpha chain: nrdE; ribonucleoside-diphosphate reductase beta chain: nrdF2, nrdF.
(4) dGDP <=> dGTP. ATP + dGDP <=> ADP + dGTP (R01857, EC 2.7.4.6). Catalysed by nucleoside-diphosphate kinase: ndk.
(5) New starting compound: CDP => dCDP. dCDP + Thioredoxin disulfide + H2O <=> Thioredoxin + CDP (R02024, EC 1.17.4.1). Catalysed by ribonucleoside-diphosphate reductase alpha chain: nrdE; ribonucleoside-diphosphate reductase beta chain: nrdF2, nrdF.
(6) dCDP => dCTP. ATP + dCDP <=> ADP + dCTP (R02326, EC 2.7.4.6). Catalysed by nucleoside-diphosphate kinase: ndk.
(7) New starting compound: UDP => dUDP. dUDP + Thioredoxin disulfide + H2O <=> Thioredoxin + UDP (R02018, EC 1.17.4.1). Catalysed by ribonucleoside-diphosphate reductase alpha chain: nrdE; ribonucleoside-diphosphate reductase beta chain: nrdF2, nrdF.
(8) dUDP => dUTP. ATP + dUDP <=> ADP + dUTP (R02331, EC 2.7.4.6). Catalysed by nucleoside-diphosphate kinase: ndk.

[Reaction sequence 5 (genes listed for only part of it)]
(1) AMP => IMP. Reaction R00181. No gene is listed for this step.
(2) IMP => Inosine. IMP + H2O <=> Inosine + Orthophosphate (R01126, EC 3.1.3.5). Catalysed by 5'-nucleotidase: CpPAT10_1501.
(3) From the substrate of step 1: AMP => Adenosine. AMP + H2O <=> Adenosine + Orthophosphate (R00183, EC 3.1.3.5). Catalysed by 5'-nucleotidase: CpPAT10_1501.
(4) Adenosine => Inosine. Adenosine + H2O <=> Inosine + Ammonia (R01560, EC 3.5.4.4). Catalysed by adenosine deaminase: add (CpPAT10_0469); purine-nucleoside/S-methyl-5'-thioadenosine phosphorylase / adenosine deaminase: CpPAT10_1386.
(5) Inosine <=> Hypoxanthine. Inosine + Orthophosphate <=> Hypoxanthine + alpha-D-Ribose 1-phosphate (R01863, EC 2.4.2.1). Catalysed by purine-nucleoside phosphorylase: deoD (CpPAT10_0163); purine-nucleoside/S-methyl-5'-thioadenosine phosphorylase / adenosine deaminase: CpPAT10_1386.
(6) Hypoxanthine => Xanthine. Reaction R01768 or R01769. No gene is listed for this step.
(7) Xanthine => Urate. Reaction R02103 or R02107. No gene is listed for this step.

[Reaction sequence 6 (genes listed for only part of it)]
(1) GMP => Guanosine. GMP + H2O <=> Guanosine + Orthophosphate (R01227, EC 3.1.3.5). Catalysed by 5'-nucleotidase: CpPAT10_1501.
(2) Guanosine <=> Guanine. Guanosine + Orthophosphate <=> Guanine + alpha-D-Ribose 1-phosphate (R02147, EC 2.4.2.1). Catalysed by purine-nucleoside phosphorylase: deoD; purine-nucleoside/S-methyl-5'-thioadenosine phosphorylase / adenosine deaminase: CpPAT10_1386.
(3) Guanine => Xanthine. Reaction R01676. No gene is listed for this step.
(4) Xanthine => Urate. Reaction R02103 or R02107. No gene is listed for this step.

[Further reactions]
D-Ribose 5-phosphate => 5-Phospho-alpha-D-ribose 1-diphosphate. ATP + D-Ribose 5-phosphate <=> AMP + 5-Phospho-alpha-D-ribose 1-diphosphate (R01049, EC 2.7.6.1). Catalysed by ribose-phosphate pyrophosphokinase: prsA (CpPAT10_0703).
1-(5'-Phosphoribosyl)-5-amino-4-imidazolecarboxamide <=> 5-Amino-4-imidazolecarboxyamide. 1-(5'-Phosphoribosyl)-5-amino-4-imidazolecarboxamide + Diphosphate <=> 5-Amino-4-imidazolecarboxyamide + 5-Phospho-alpha-D-ribose 1-diphosphate (R04378, EC 2.4.2.7). Catalysed by adenine phosphoribosyltransferase: apt (CpPAT10_1165).
AMP => Adenine. AMP + H2O <=> Adenine + D-Ribose 5-phosphate (R00182, EC 3.2.2.4). Catalysed by AMP nucleosidase: amn (CpPAT10_0064).
Hypoxanthine => IMP. IMP + Diphosphate <=> Hypoxanthine + 5-Phospho-alpha-D-ribose 1-diphosphate (R01132, EC 2.4.2.8). Catalysed by hypoxanthine phosphoribosyltransferase: hpt (CpPAT10_1795).
Adenine <=> Deoxyadenosine. Deoxyadenosine + Orthophosphate <=> Adenine + 2-Deoxy-D-ribose 1-phosphate (R02557, EC 2.4.2.1). Catalysed by purine-nucleoside phosphorylase: deoD.
dAMP <=> dADP. ATP + dAMP <=> ADP + dADP (R01547, EC 2.7.4.3). Catalysed by adenylate kinase: adk.
dAMP <=> Deoxyadenosine. dAMP + H2O <=> Deoxyadenosine + Orthophosphate (R02088, EC 3.1.3.5). Catalysed by 5'-nucleotidase: CpPAT10_1501.
Deoxyadenosine => Deoxyinosine. Deoxyadenosine + H2O <=> Deoxyinosine + Ammonia (R02556, EC 3.5.4.4). Catalysed by adenosine deaminase: add.
Deoxyinosine <=> Hypoxanthine. Deoxyinosine + Orthophosphate <=> Hypoxanthine + 2-Deoxy-D-ribose 1-phosphate (R02748, EC 2.4.2.1). Catalysed by purine-nucleoside phosphorylase: deoD.
AMP <=> Adenine. AMP + Diphosphate <=> Adenine + 5-Phospho-alpha-D-ribose 1-diphosphate (R00190, EC 2.4.2.7). Catalysed by adenine phosphoribosyltransferase: apt.
Inosine => Hypoxanthine. Inosine + H2O <=> Hypoxanthine + D-Ribose (R01770, EC 3.2.2.2). Catalysed by inosine/uridine nucleosidase: iunH2 (CpPAT10_1776).
Adenosine <=> Adenine. Adenosine + Orthophosphate <=> Adenine + alpha-D-Ribose 1-phosphate (R01561, EC 2.4.2.1). Catalysed by purine-nucleoside phosphorylase: deoD; purine-nucleoside/S-methyl-5'-thioadenosine phosphorylase / adenosine deaminase: CpPAT10_1386.
Xanthine => Xanthosine 5'-phosphate. Xanthosine 5'-phosphate + Diphosphate <=> Xanthine + 5-Phospho-alpha-D-ribose 1-diphosphate (R02142, EC 2.4.2.8). Catalysed by hypoxanthine phosphoribosyltransferase: hpt.
Xanthosine 5'-phosphate => Xanthosine. Xanthosine 5'-phosphate + H2O <=> Xanthosine + Orthophosphate (R02719, EC 3.1.3.5). Catalysed by 5'-nucleotidase: CpPAT10_1501.
Xanthosine <=> Xanthine. Xanthosine + Orthophosphate <=> Xanthine + alpha-D-Ribose 1-phosphate (R02297, EC 2.4.2.1). Catalysed by purine-nucleoside phosphorylase: deoD.
Urea => HCO3- + Ammonia. Urea + 2 H2O <=> HCO3- + 2 Ammonia (R13420, EC 3.5.1.5). Catalysed by urease subunit alpha: ureC (CpPAT10_1926); urease subunit beta: ureB (CpPAT10_1927); urease subunit gamma: ureA (CpPAT10_1928).
ADP => P1,P4-Bis(5'-adenosyl)tetraphosphate. ADP + ATP <=> Orthophosphate + P1,P4-Bis(5'-adenosyl)tetraphosphate (R00126, EC 2.7.7.53). Catalysed by ATP adenylyltransferase: CpPAT10_1183.
ATP => 3',5'-Cyclic AMP. ATP <=> 3',5'-Cyclic AMP + Diphosphate (R00089, EC 4.6.1.1). Catalysed by adenylate cyclase: cyaA (CpPAT10_0233).
ATP => dATP. ATP + Formate <=> dATP + CO2 + H2O (R11634, EC 1.1.98.6). Catalysed by ribonucleoside-triphosphate reductase (formate): nrdD (CpPAT10_0337).
GMP => IMP. IMP + Ammonia + NADP+ <=> GMP + NADPH + H+ (R01134, EC 1.7.1.7). Catalysed by GMP reductase: CpPAT10_1472.
Guanine => GMP. GMP + Diphosphate <=> Guanine + 5-Phospho-alpha-D-ribose 1-diphosphate (R01229, EC 2.4.2.8). Catalysed by hypoxanthine phosphoribosyltransferase: hpt.
dGTP => dGMP. dGTP + H2O <=> dGMP + Diphosphate (R01855, EC 3.6.1.-). Catalysed by XTP/dITP diphosphohydrolase: CpPAT10_1655.
dGMP <=> Deoxyguanosine. dGMP + H2O <=> Deoxyguanosine + Orthophosphate (R01968, EC 3.1.3.5). Catalysed by 5'-nucleotidase: CpPAT10_1501.
dGMP <=> dGDP. ATP + dGMP <=> ADP + dGDP (R02090, EC 2.7.4.8). Catalysed by guanylate kinase: gmk.
N6-Succino-2-amino-2'-deoxyadenylate => dZMP. N6-Succino-2-amino-2'-deoxyadenylate <=> dZMP + Fumarate (R12851, EC 4.3.2.2). Catalysed by adenylosuccinate lyase: purB.
dZMP => dZDP. dZMP + ATP <=> dZDP + ADP (R12852, EC 2.7.4.8). Catalysed by guanylate kinase: gmk.
dZDP => dZTP. dZDP + ATP <=> dZTP + ADP (R12853, EC 2.7.4.6). Catalysed by nucleoside-diphosphate kinase: ndk.
Deoxyguanosine <=> Guanine. Deoxyguanosine + Orthophosphate <=> Guanine + 2-Deoxy-D-ribose 1-phosphate (R01969, EC 2.4.2.1). Catalysed by purine-nucleoside phosphorylase: deoD.
dGTP => Deoxyguanosine. dGTP + H2O <=> Deoxyguanosine + Triphosphate (R01856, EC 3.1.5.1). Catalysed by dGTPase: dgt (CpPAT10_1511).
GTP => Guanosine 3'-diphosphate 5'-triphosphate. ATP + GTP <=> AMP + Guanosine 3'-diphosphate 5'-triphosphate (R00429, EC 2.7.6.5). Catalysed by GTP diphosphokinase / guanosine-3',5'-bis(diphosphate) 3'-diphosphatase: relA (CpPAT10_1164).
Guanosine 3'-diphosphate 5'-triphosphate <=> Guanosine 3',5'-bis(diphosphate). Guanosine 3'-diphosphate 5'-triphosphate + H2O <=> Guanosine 3',5'-bis(diphosphate) + Orthophosphate (R03409, EC 3.6.1.11, 3.6.1.40). Catalysed by exopolyphosphatase / guanosine-5'-triphosphate,3'-diphosphate pyrophosphatase: gppA1 (CpPAT10_0267), gppA2 (CpPAT10_0715).
Guanosine 3',5'-bis(diphosphate) <=> GDP. Guanosine 3',5'-bis(diphosphate) + H2O <=> GDP + Diphosphate (R00336, EC 3.1.7.2). Catalysed by GTP diphosphokinase / guanosine-3',5'-bis(diphosphate) 3'-diphosphatase: relA.
GTP => 3',5'-Cyclic GMP. GTP <=> 3',5'-Cyclic GMP + Diphosphate (R00434, EC 4.6.1.1). Catalysed by adenylate cyclase: cyaA.
GTP => dGTP. GTP + Formate <=> dGTP + CO2 + H2O (R11633, EC 1.1.98.6). Catalysed by ribonucleoside-triphosphate reductase (formate): nrdD.
IDP <=> ITP. ATP + IDP <=> ADP + ITP (R00722, EC 2.7.4.6). Catalysed by nucleoside-diphosphate kinase: ndk.
ITP => IMP. ITP + H2O <=> IMP + Diphosphate (R00720, EC 3.6.1.66). Catalysed by XTP/dITP diphosphohydrolase: CpPAT10_1655.
alpha-D-Ribose 1-phosphate <=> D-Ribose 5-phosphate (R01057, EC 5.4.2.2). Catalysed by phosphoglucomutase: pgm1 (CpPAT10_1690).
XTP => Xanthosine 5'-phosphate. XTP + H2O <=> Xanthosine 5'-phosphate + Diphosphate (R02720, EC 3.6.1.66). Catalysed by XTP/dITP diphosphohydrolase: CpPAT10_1655.
dIDP <=> dITP. ATP + dIDP <=> ADP + dITP (R03530, EC 2.7.4.6). Catalysed by nucleoside-diphosphate kinase: ndk.
dITP => 2'-Deoxyinosine 5'-phosphate. dITP + H2O <=> 2'-Deoxyinosine 5'-phosphate + Diphosphate (R03531, EC 3.6.1.66). Catalysed by XTP/dITP diphosphohydrolase: CpPAT10_1655.
Adenylyl sulfate => P1,P4-Bis(5'-adenosyl)tetraphosphate. Adenylyl sulfate + ATP <=> Sulfate + P1,P4-Bis(5'-adenosyl)tetraphosphate (R01618, EC 2.7.7.53). Catalysed by ATP adenylyltransferase: CpPAT10_1183.

The pathway described above: Purine metabolism - Corynebacterium pseudotuberculosis PAT10
KEGG pathway cpz00230
Class: Metabolism > Nucleotide metabolism

[Modules complete in this genome]
De novo purine biosynthesis, PRPP + glutamine => IMP (M00048)
Adenine ribonucleotide biosynthesis, IMP => ADP,ATP (M00049)
Guanine ribonucleotide biosynthesis, IMP => GDP,GTP (M00050)
Deoxyribonucleotide biosynthesis, ADP/GDP/CDP/UDP => dATP/dGTP/dCTP/dUTP (M00053)
PRPP biosynthesis, ribose-5P => PRPP (M00005)
